AGORA2 Escherichia coli CB7326: Aminosugar metabolism
Organism: Escherichia coli CB7326
18 reactions and 30 genes.

reaction | equation | compartment | EC | gene rule | PMID
N-Acetylneuraminate lyase | N-acetylneuraminate -> N-acetyl-D-mannosamine + Pyruvate | cytosol | 4.1.3.3 | (ECCB7326_RS21100 or WP_000224714.1) or (WP_000224714.1 or ECCB7326_RS21100) | -
N-Acetyl-D-Mannosamine Kinase | N-acetyl-D-mannosamine + ATP -> N-acetyl-D-mannosamine 6-phosphate(2-) + ADP + H+ | cytosol | 2.7.1.60 | WP_000209030.1 or ECCB7326_RS21085 | -
N-acetylmannosamine 6-phosphate epimerase | N-acetyl-D-mannosamine 6-phosphate(2-) <-> N-acetyl-D-glucosamine 6-phosphate(2-) | cytosol | 5.1.3.9 | WP_001301938.1 or ECCB7326_RS21090 | -
Phosphoacetylglucosamine Mutase | N-acetyl-D-glucosamine 6-phosphate(2-) <-> N-Acetyl-D-glucosamine 1-phosphate | cytosol | 5.4.2.3 | WP_000816471.1 or ECCB7326_RS27595 | -
UDP-N-Acetylglucosamine Diphosphorylase | N-Acetyl-D-glucosamine 1-phosphate + H+ + UTP -> Diphosphate + UDP-N-acetyl-alpha-D-glucosamine(2-) | cytosol | 2.7.7.23 | 1005559.3.4619_5_4.peg | -
UDP-N-acetylglucosamine 2-epimerase | UDP-N-acetyl-alpha-D-glucosamine(2-) <-> UDP-N-acetyl-D-mannosamine | cytosol | 5.1.3.14 | ECCB7326_RS24385 | -
UDP-N-acetyl-D-mannosamine oxidoreductase | H2O + 2 NAD+ + UDP-N-acetyl-D-mannosamine -> 3 H+ + 2 NADH + UDP-N-acetyl-D-mannosaminouronate | cytosol | 1.1.1.336 | ECCB7326_RS24390 or WP_000006621.1 | -
UDP-N-acetyl-D-glucosamine 2-epimerase (Hydrolysis) | H2O + UDP-N-acetyl-alpha-D-glucosamine(2-) <-> N-acetyl-D-mannosamine + H+ + UDP | cytosol | 3.2.1.183, 5.1.3.14, 5.1.3.7 | ECCB7326_RS24385 | -
N-Acetyl-D-mannosamine 6-phosphate hydrolase | N-acetyl-D-mannosamine + phosphate <-> N-acetyl-D-mannosamine 6-phosphate(2-) + H2O | cytosol | - | WP_001302045.1 | -
UDP-N-Acetylglucosamine 4-Epimerase | UDP-N-acetyl-alpha-D-glucosamine(2-) <-> UDP-N-acetyl-D-galactosamine(2-) | cytosol | 5.1.3.7 | (WP_032217036.1 or ECCB7326_RS04080) or (ECCB7326_RS04080 or WP_001265443.1 or ECCB7326_RS14445) | -
UDP-N-acetylglucosamine acyltransferase | (R)-3-Hydroxytetradecanoyl-[acyl-carrier protein] + UDP-N-acetyl-alpha-D-glucosamine(2-) <-> acyl carrier protein + UDP-3-O-(3-hydroxytetradecanoyl)-N-acetylglucosamine | cytosol | 2.3.1.129 | ECCB7326_RS00820 or WP_000565963.1 | -
UDP-N-acetylglucosamine 1-carboxyvinyltransferase (EC 2.5.1.7) | Phosphoenolpyruvate + UDP-N-acetyl-alpha-D-glucosamine(2-) <-> phosphate + UDP-N-acetyl-3-O-(1-carboxyvinyl)-D-glucosamine | cytosol | 2.5.1.7 | ECCB7326_RS20950 or WP_000357265.1 | -
N-Acetylglucosamine-6-Phosphate Deacetylase | N-acetyl-D-glucosamine 6-phosphate(2-) + H2O -> Acetate + D-Glucosamine 6-phosphate | cytosol | 3.5.1.25 | ECCB7326_RS03620 or WP_001485105.1 or WP_000271153.1 | -
Glucosamine-6-Phosphate Deaminase | D-Glucosamine 6-phosphate + H2O -> D-Fructose 6-phosphate + Ammonium | cytosol | 3.5.99.6 | ECCB7326_RS03625 or WP_001237072.1 | -
Glutamine-Fructose-6-Phosphate Transaminase | D-Fructose 6-phosphate + L-glutamine -> D-Glucosamine 6-phosphate + L-glutamate | cytosol | 2.6.1.16 | 1005559.3.4618.peg | -
Hexosaminidase | N,N-diacetylchitobiose + H2O <-> 2 N-acetyl-D-glucosamine | cytosol | 3.2.1.52 | WP_000529292.1 | -
UDPglucosamine 4-epimerase | UDP-glucosamine <-> UDP-galactosamine | cytosol | - | WP_001265443.1 or ECCB7326_RS14445 or ECCB7326_RS04080 | -
Hexokinase (D-Glucosamine:ATP) | ATP + D-Glucosamine -> ADP + D-Glucosamine 6-phosphate + H+ | cytosol | 2.7.1.1, 2.7.1.8 | ECCB7326_RS15705 or WP_001208146.1 | -

Genes: WP_000816471.1, ECCB7326_RS27595, ECCB7326_RS21100, WP_000224714.1, ECCB7326_RS03620, WP_001485105.1, WP_000271153.1, WP_000529292.1, WP_001301938.1, ECCB7326_RS21090, WP_000209030.1, ECCB7326_RS21085, WP_001302045.1, WP_001265443.1, ECCB7326_RS14445, ECCB7326_RS04080, ECCB7326_RS03625, WP_001237072.1, 1005559.3.4618.peg, ECCB7326_RS15705, WP_001208146.1, ECCB7326_RS24390, WP_000006621.1, ECCB7326_RS24385, WP_032217036.1, ECCB7326_RS00820, WP_000565963.1, ECCB7326_RS20950, WP_000357265.1, 1005559.3.4619_5_4.peg